AGORA2 Bacillus cereus VD154: Steroid metabolism
Organism: Bacillus cereus VD154
4 reactions and 6 genes.

reaction | equation | compartment | EC | gene rule | PMID
ACCOACORAT: Acetyl-CoA:cortisol O-acetyltransferase | Acetyl-CoA + cortisol ⇌ CoA + Hydrocortisone acetate | cytosol | - | WP_000476497.1 | -
CE5166OR: 3alpha,7alpha,24-trihydroxy-5beta-cholestanoyl-CoA oxidoreductase (NAD) | 25(S)-trihydroxycoprostanoyl-CoA + NAD+ ⇌ 3a,7a-Dihydroxy-5b-24-oxocholestanoyl-CoA + H+ + NADH | cytosol | - | IK5_RS23135 or WP_000486338.1 or IK5_RS04800 | -
CHEAH: cholesterol ester acylhydrolase | H2O + cholesterol ester ⇌ R total 2 position + cholesterol + H+ | cytosol | - | IK5_RS02365 | -
ERGTLOR: ergosterol:NADP+ D24(241)-oxidoreductase | Ergosterol + NADP+ ⇌ Ergosta-5,7,22,24,(28)-tetraen-3beta-ol + H+ + NADPH | cytosol | - | WP_000008031.1 | -